Xenobiotic tolerance in an organism or community that the file does not name
Subsystem of GCF_001421965 (apachecolab/GEM-Generation-Pipeline), a genome-scale metabolic model of an organism or community that the file does not name. It holds 11 reactions and 4 genes.
The model file names no subsystems; reactions are grouped by the subsystem or pathway that their identifiers have in BiGG, VMH, KEGG or MetaCyc, so a group may be only a fragment of its pathway.

1. TNT nitroreductase 4 Hydroxylamino 2 6 dinitrotoluene
   H+ + 2 NADPH + 2 4 6 Trinitrotoluene => 4 Hydroxylamino 2 6 dinitrotoluene + H2O + 2 NADP+  (cytosol)
   Genes: WP_055998833.1 or WP_200910920.1

2. 2 4 6 dinitrotoluene meisenheimer dihydrideTNT derived hydroxylamines condensation
   4 Hydroxylamino 2 6 dinitrotoluene + 2 4 6 trinitrotoluene Meisenheimer dihydride complex => N N bis 3 5 dinitrotolyl amine + H2O + Nitrite  (cytosol)
   Genes: none (spontaneous)

3. N N bis 3 5 dinitrotolyl  amine extrusion pump
   N N bis 3 5 dinitrotolyl amine [cytosol] + H+ [periplasm] => N N bis 3 5 dinitrotolyl amine [extracellular space] + H+ [cytosol]
   Genes: WP_055998075.1 and WP_056001123.1

4. TNT nitroreductase 4 Hydroxylamino 2 6 dinitrotoluene
   H+ + 2 NADH + 2 4 6 Trinitrotoluene => 4 Hydroxylamino 2 6 dinitrotoluene + H2O + 2 NAD+  (cytosol)
   Genes: WP_200910920.1

5. TNT nitroreductase 2 Hydroxylamino 4 6 dinitrotoluene
   H+ + 2 NADPH + 2 4 6 Trinitrotoluene => 2 Hydroxylamino 4 6 dinitrotoluene + H2O + 2 NADP+  (cytosol)
   Genes: WP_055998833.1 or WP_200910920.1

6. 2 4 6 dinitrotoluene meisenheimer dihydrideTNT derived hydroxylamines condensation
   2 Hydroxylamino 4 6 dinitrotoluene + 2 4 6 trinitrotoluene Meisenheimer dihydride complex => N 2 methyl 3 5 dinitrophenyl 4 methyl 3 5 dinitroaniline + H2O + Nitrite  (cytosol)
   Genes: none (spontaneous)

7. N  2 methyl 3 5 dinitrophenyl  4 methyl 3 5 dinitroaniline extrusion pump
   N 2 methyl 3 5 dinitrophenyl 4 methyl 3 5 dinitroaniline [cytosol] + H+ [periplasm] => N 2 methyl 3 5 dinitrophenyl 4 methyl 3 5 dinitroaniline [extracellular space] + H+ [cytosol]
   Genes: WP_055998075.1 and WP_056001123.1

8. TNT nitroreductase 2 Hydroxylamino 4 6 dinitrotoluene
   H+ + 2 NADH + 2 4 6 Trinitrotoluene => 2 Hydroxylamino 4 6 dinitrotoluene + H2O + 2 NAD+  (cytosol)
   Genes: WP_200910920.1

9. TNT nitroreductase Meisenheimer monohydride complex forming
   H+ + NADPH + 2 2 4 6 Trinitrotoluene => NADP+ + 2 2 4 6 Trinitrotoluene Meisenheimer monohydride complex  (cytosol)
   Genes: WP_055998833.1

10. TNT nitroreductase Meisenheimer dihydride complex forming
   H+ + NADPH + 2 2 4 6 Trinitrotoluene Meisenheimer monohydride complex => NADP+ + 2 2 4 6 trinitrotoluene Meisenheimer dihydride complex  (cytosol)
   Genes: WP_055998833.1

11. 2 4 6 trinitrotoluene extrusion pump
   H+ [periplasm] + 2 4 6 Trinitrotoluene [cytosol] => H+ [cytosol] + 2 4 6 Trinitrotoluene [extracellular space]
   Genes: WP_055998075.1 and WP_056001123.1